Degradation of aromatic compounds - Melissococcus plutonius DAT561
KEGG pathway mpx01220
Organism: Melissococcus plutonius DAT561 (Prokaryotes > Bacteria > Bacilli > Melissococcus)
Derived from the reference map by orthology, which does not show that the pathway is active here.
Class: Pathway map

Microorganisms are known to be capable of degrading diverse chemical substances including man-made chemicals in the environment that are mostly aromatic compounds. This diagram illustrates combination patterns of reaction modules for biodegradation of aromatic compounds, consisting of three main types of ring dihydroxylation modules, followed by meta- or ortho-cleavage modules, together with an optional preprocessing module for converting methyl group to carboxyl group on the aromatic ring.

## Reactions
* Catechol => 2-Hydroxymuconate semialdehyde. Catechol + Oxygen <=> 2-Hydroxymuconate semialdehyde (R00816, EC 1.13.11.2). Catalysed by catechol 2,3-dioxygenase: MPD5_0494.
* Acetaldehyde => Acetyl-CoA. Acetaldehyde + CoA + NAD+ <=> Acetyl-CoA + NADH + H+ (R00228, EC 1.2.1.10). Catalysed by acetaldehyde dehydrogenase / alcohol dehydrogenase: MPD5_1237.
* 4-Methylcatechol => 2-Hydroxy-5-methyl-cis,cis-muconic semialdehyde. 4-Methylcatechol + Oxygen <=> 2-Hydroxy-5-methyl-cis,cis-muconic semialdehyde (R05295, EC 1.13.11.2). Catalysed by catechol 2,3-dioxygenase: MPD5_0494.
* 2-Carboxy-2,5-dihydro-5-oxofuran-2-acetate => 2-Oxo-2,3-dihydrofuran-5-acetate. 2-Carboxy-2,5-dihydro-5-oxofuran-2-acetate <=> 2-Oxo-2,3-dihydrofuran-5-acetate + CO2 (R03470, EC 4.1.1.44). Catalysed by 4-carboxymuconolactone decarboxylase: MPD5_1248.
* 2,3-Dihydroxytoluene => 2-Hydroxy-6-keto-2,4-heptadienoate. 2,3-Dihydroxytoluene + Oxygen <=> 2-Hydroxy-6-keto-2,4-heptadienoate (R04089, EC 1.13.11.2). Catalysed by catechol 2,3-dioxygenase: MPD5_0494.
* 3-Vinylcatechol => 2-Hydroxy-6-oxoocta-2,4,7-trienoate. 3-Vinylcatechol + Oxygen <=> 2-Hydroxy-6-oxoocta-2,4,7-trienoate (R05404, EC 1.13.11.2). Catalysed by catechol 2,3-dioxygenase: MPD5_0494.
* 1-Hydroxymethylnaphthalene => 1-Naphthaldehyde. 1-Hydroxymethylnaphthalene + NAD+ <=> 1-Naphthaldehyde + NADH + H+ (R06917, EC 1.1.1.1). Catalysed by acetaldehyde dehydrogenase / alcohol dehydrogenase: MPD5_1237; alcohol dehydrogenase, propanol-preferring: MPD5_0086.
* (2-Naphthyl)methanol => 2-Naphthaldehyde. (2-Naphthyl)methanol + NAD+ <=> 2-Naphthaldehyde + NADH + H+ (R06927, EC 1.1.1.1). Catalysed by acetaldehyde dehydrogenase / alcohol dehydrogenase: MPD5_1237; alcohol dehydrogenase, propanol-preferring: MPD5_0086.
